AGORA2 Salmonella enterica subsp enterica serovar Enteritidis str CDC 2010K 0899: Ascorbate and aldarate metabolism
Organism: Salmonella enterica subsp enterica serovar Enteritidis str CDC 2010K 0899
6 reactions and 4 genes.

1. L-ascorbate 6-phosphate lactonase, EC 3.1.1.-
   L-ascorbate-6-phosphate + H2O => 3-keto-L-gulonate-6-phosphate + H+  (cytosol)
   Genes: SEEE0899_RS28525

2. galactarate dehydratase, EC 4.2.1.42
   D-Galactarate => 5-Dehydro-4-deoxy-D-glucarate + H2O  (cytosol)
   Genes: SEEE0899_RS31780

3. 5-dehydro-4-deoxyglucarate aldolase, EC 4.1.2.20
   5-Dehydro-4-deoxy-D-glucarate => 2-Hydroxy-3-oxopropanoate + Pyruvate  (cytosol)
   Genes: SEEE0899_RS31775

4. 2-dehydro-3-deoxyglucarate aldolase (EC 4.1.2.20)
   2-Hydroxy-3-oxopropanoate + Pyruvate <=> 2-Dehydro-3-deoxy-D-glucarate  (cytosol)
   Genes: SEEE0899_RS31775

5. glucarate dehydratase, EC 4.2.1.40
   D-glucarate(2-) => 5-Dehydro-4-deoxy-D-glucarate + H2O  (cytosol)
   Genes: SEEE0899_RS41045

6. D-glucarate hydro-lyase, EC 4.2.1.40
   D-glucarate(2-) => 2-Dehydro-3-deoxy-D-glucarate + H2O  (cytosol)
   Genes: SEEE0899_RS41045